A KEGG organism pathway
Organism: Paracidovorax avenae (Prokaryotes > Bacteria > Betaproteobacteria > Paracidovorax) (part 9 of 9)
Projected from a reference pathway through KEGG orthologs, so not all of it need apply to this organism.

## Further reactions
- D-Ribose <=> D-Ribose 5-phosphate. ATP + D-Ribose <=> ADP + D-Ribose 5-phosphate (R01051, EC 2.7.1.15). Catalysed by ribokinase: Acav_4071.
- O-Acetyl-L-homoserine <=> L-Homocysteine. O-Acetyl-L-homoserine + Hydrogen sulfide <=> L-Homocysteine + Acetate (R01287, EC 2.5.1.49). Catalysed by O-acetylhomoserine (thiol)-lyase: Acav_2194, Acav_2300.
- Acyl-[acyl-carrier protein] <=> trans-2,3-Dehydroacyl-[acyl-carrier protein]. Acyl-[acyl-carrier protein] + NADP+ <=> trans-2,3-Dehydroacyl-[acyl-carrier protein] + NADPH + H+ (R01404, EC 1.3.1.10). Catalysed by enoyl-[acyl-carrier protein] reductase I: Acav_1993, Acav_3106.
- 5-Methylcytosine <=> Thymine. 5-Methylcytosine + H2O <=> Thymine + Ammonia (R01411, EC 3.5.4.1). Catalysed by cytosine/creatinine deaminase: Acav_2030.
- D-Xylose <=> D-Xylonolactone. D-Xylose + NAD+ <=> D-Xylonolactone + NADH + H+ (R01429, EC 1.1.1.175). Catalysed by D-xylose 1-dehydrogenase: Acav_2882.
- D-Xylonolactone <=> D-Xylonate. D-Xylonolactone + H2O <=> D-Xylonate (R02427, EC 3.1.1.110). Catalysed by xylono-1,5-lactonase: Acav_2881.
- D-Xylonate <=> 2-Dehydro-3-deoxy-D-xylonate. D-Xylonate <=> 2-Dehydro-3-deoxy-D-xylonate + H2O (R02429, EC 4.2.1.82). Catalysed by xylonate dehydratase: Acav_0673.
- Cob(I)alamin <=> Cobamide coenzyme. ATP + Cob(I)alamin <=> Triphosphate + Cobamide coenzyme (R01492, EC 2.5.1.17). Catalysed by cob(I)alamin adenosyltransferase: Acav_0124; cob(I)alamin adenosyltransferase: Acav_1583.
- Deoxycytidine <=> dCMP. dCMP + H2O <=> Deoxycytidine + Orthophosphate (R01664, EC 3.1.3.5, 3.1.3.89). Catalysed by 5'-nucleotidase: Acav_3881; 5'/3'-nucleotidase: Acav_1453; 5'-nucleotidase: Acav_2480; 5'-nucleotidase / UDP-sugar diphosphatase: Acav_3920.
- Pyridoxal <=> Pyridoxamine. Pyridoxamine + H2O + Oxygen <=> Pyridoxal + Ammonia + Hydrogen peroxide (R01710, EC 1.4.3.5). Catalysed by pyridoxamine 5'-phosphate oxidase: Acav_2455.
- Pyridoxal <=> Pyridoxine. Pyridoxine + Oxygen <=> Pyridoxal + Hydrogen peroxide (R01711, EC 1.4.3.5). Catalysed by pyridoxamine 5'-phosphate oxidase: Acav_2455.
- (R)-S-Lactoylglutathione <=> (R)-Lactate. (R)-S-Lactoylglutathione + H2O <=> Glutathione + (R)-Lactate (R01736, EC 3.1.2.6). Catalysed by hydroxyacylglutathione hydrolase: Acav_0338, Acav_2552.
- 2-Keto-D-gluconic acid <=> D-Gluconic acid. D-Gluconic acid + NADP+ <=> 2-Keto-D-gluconic acid + NADPH + H+ (R01739, EC 1.1.1.215). Catalysed by glyoxylate/hydroxypyruvate/2-ketogluconate reductase: Acav_1950.
- O-Acetyl-L-homoserine <=> L-Homoserine. Acetyl-CoA + L-Homoserine <=> CoA + O-Acetyl-L-homoserine (R01776, EC 2.3.1.31). Catalysed by homoserine O-acetyltransferase/O-succinyltransferase: Acav_4770.
- Quinate <=> 3-Dehydroquinate. Quinate + PQQ <=> PQQH2 + 3-Dehydroquinate (R01873, EC 1.1.5.8). Catalysed by quinate dehydrogenase (quinone): Acav_1444.
- O-Acetyl-L-homoserine <=> L-Homocysteine. O-Acetyl-L-homoserine + Thiosulfate + Thioredoxin + H+ <=> L-Homocysteine + Sulfite + Thioredoxin disulfide + Acetate (R02026). Catalysed by O-acetylhomoserine (thiol)-lyase: Acav_2194, Acav_2300.
- Imidazole-4-acetaldehyde <=> Imidazole-4-acetate. Imidazole-4-acetaldehyde + NAD+ + H2O <=> Imidazole-4-acetate + NADH + H+ (R04065, EC 1.2.1.3). Catalysed by aldehyde dehydrogenase (NAD+): Acav_1053, Acav_2451, Acav_2537.
- Arachidonate <=> Phosphatidylcholine. Phosphatidylcholine + H2O <=> 1-Acyl-sn-glycero-3-phosphocholine + Arachidonate (R01317, EC 3.1.1.4). Catalysed by phospholipase A1/A2: Acav_4372.
- Nicotinamide-beta-riboside <=> Nicotinamide D-ribonucleotide. Nicotinamide D-ribonucleotide + H2O <=> Nicotinamide-beta-riboside + Orthophosphate (R02323, EC 3.1.3.5). Catalysed by 5'-nucleotidase: Acav_3881; 5'/3'-nucleotidase: Acav_1453; 5'-nucleotidase / UDP-sugar diphosphatase: Acav_3920.
- Nicotinamide D-ribonucleotide <=> NAD+. ATP + Nicotinamide D-ribonucleotide <=> Diphosphate + NAD+ (R00137, EC 2.7.7.1). Catalysed by bifunctional NMN adenylyltransferase/nudix hydrolase: Acav_0947.
- Nicotinamide D-ribonucleotide <=> Nicotinate D-ribonucleotide. Nicotinamide D-ribonucleotide + H2O <=> Nicotinate D-ribonucleotide + Ammonia (R02322, EC 3.5.1.42). Catalysed by nicotinamide-nucleotide amidase: Acav_0491.
- Deoxyuridine <=> dUMP. dUMP + H2O <=> Deoxyuridine + Orthophosphate (R02102, EC 3.1.3.5, 3.1.3.89). Catalysed by 5'-nucleotidase: Acav_3881; 5'/3'-nucleotidase: Acav_1453; 5'-nucleotidase: Acav_2480; 5'-nucleotidase / UDP-sugar diphosphatase: Acav_3920.
- (R)-Lactaldehyde <=> Methylglyoxal. (R)-Lactaldehyde + NAD+ <=> Methylglyoxal + NADH + H+ (R02527, EC 1.1.1.79). Catalysed by glyoxylate/hydroxypyruvate reductase: Acav_2961, Acav_4250.
- (R)-S-Lactoylglutathione <=> Methylglyoxal. (R)-S-Lactoylglutathione <=> Glutathione + Methylglyoxal (R02530, EC 4.4.1.5). Catalysed by lactoylglutathione lyase: Acav_2032, Acav_2470, Acav_2699.
- beta-D-Fructose 6-phosphate <=> alpha-D-Glucose 6-phosphate. alpha-D-Glucose 6-phosphate <=> beta-D-Fructose 6-phosphate (R02740, EC 5.3.1.9). Catalysed by glucose-6-phosphate isomerase: Acav_0901.
- 2-Deoxy-D-ribose 5-phosphate <=> Deoxyribose. 2-Deoxy-D-ribose 5-phosphate + ADP <=> Deoxyribose + ATP (R02750, EC 2.7.1.15). Catalysed by ribokinase: Acav_4071.
- 3-Oxoacyl-[acyl-carrier protein] <=> (3R)-3-Hydroxyacyl-[acyl-carrier protein]. (3R)-3-Hydroxyacyl-[acyl-carrier protein] + NADP+ <=> 3-Oxoacyl-[acyl-carrier protein] + NADPH + H+ (R02767, EC 1.1.1.100). Catalysed by 3-oxoacyl-[acyl-carrier protein] reductase: Acav_1052, Acav_1199, Acav_1379, Acav_2543, Acav_4416.
- (3R)-3-Hydroxyacyl-[acyl-carrier protein] <=> trans-2,3-Dehydroacyl-[acyl-carrier protein]. (3R)-3-Hydroxyacyl-[acyl-carrier protein] <=> trans-2,3-Dehydroacyl-[acyl-carrier protein] + H2O (R10208, EC 4.2.1.59). Catalysed by 3-hydroxyacyl-[acyl-carrier protein] dehydratase / trans-2-decenoyl-[acyl-carrier protein] isomerase: Acav_4051; 3-hydroxyacyl-[acyl-carrier-protein] dehydratase: Acav_1771.
- UDP-N-acetylmuramoyl-L-alanine <=> UDP-N-acetylmuramoyl-L-alanyl-D-glutamate. ATP + UDP-N-acetylmuramoyl-L-alanine + D-Glutamate <=> ADP + Orthophosphate + UDP-N-acetylmuramoyl-L-alanyl-D-glutamate (R02783, EC 6.3.2.9). Catalysed by UDP-N-acetylmuramoylalanine--D-glutamate ligase: Acav_0750.
- UDP-N-acetylmuramoyl-L-alanyl-gamma-D-glutamyl-L-lysine <=> UDPMurNAc(oyl-L-Ala-D-gamma-Glu-L-Lys-D-Ala-D-Ala). ATP + UDP-N-acetylmuramoyl-L-alanyl-gamma-D-glutamyl-L-lysine + D-Alanyl-D-alanine <=> ADP + Orthophosphate + UDPMurNAc(oyl-L-Ala-D-gamma-Glu-L-Lys-D-Ala-D-Ala) (R04573, EC 6.3.2.10). Catalysed by UDP-N-acetylmuramoyl-tripeptide--D-alanyl-D-alanine ligase: Acav_0748.
- UDPMurNAc(oyl-L-Ala-D-gamma-Glu-L-Lys-D-Ala-D-Ala) <=> MurAc(oyl-L-Ala-D-gamma-Glu-L-Lys-D-Ala-D-Ala)-diphospho-undecaprenol. UDPMurNAc(oyl-L-Ala-D-gamma-Glu-L-Lys-D-Ala-D-Ala) + di-trans,poly-cis-Undecaprenyl phosphate <=> UMP + MurAc(oyl-L-Ala-D-gamma-Glu-L-Lys-D-Ala-D-Ala)-diphospho-undecaprenol (R05629, EC 2.7.8.13). Catalysed by phospho-N-acetylmuramoyl-pentapeptide-transferase: Acav_0749.
- MurAc(oyl-L-Ala-D-gamma-Glu-L-Lys-D-Ala-D-Ala)-diphospho-undecaprenol <=> Undecaprenyl-diphospho-N-acetylmuramoyl-(N-acetylglucosamine)-L-alanyl-gamma-D-glutamyl-L-lysyl-D-alanyl-D-alanine. MurAc(oyl-L-Ala-D-gamma-Glu-L-Lys-D-Ala-D-Ala)-diphospho-undecaprenol + UDP-N-acetyl-alpha-D-glucosamine <=> Undecaprenyl-diphospho-N-acetylmuramoyl-(N-acetylglucosamine)-L-alanyl-gamma-D-glutamyl-L-lysyl-D-alanyl-D-alanine + UDP (R05662, EC 2.4.1.227). Catalysed by UDP-N-acetylglucosamine--N-acetylmuramyl-(pentapeptide) pyrophosphoryl-undecaprenol N-acetylglucosamine transferase: Acav_0752.
- XTP <=> Xanthosine 5'-phosphate. XTP + H2O <=> Xanthosine 5'-phosphate + Diphosphate (R02720, EC 3.6.1.66). Catalysed by XTP/dITP diphosphohydrolase: Acav_3489.
- D-Sorbitol <=> L-Sorbose. D-Sorbitol + FAD <=> FADH2 + L-Sorbose (R02925, EC 1.1.99.21). Catalysed by D-sorbitol/glycerol dehydrogenase (acceptor) large subunit: Acav_0908.
- Pantetheine <=> Pantetheine 4'-phosphate. ATP + Pantetheine <=> ADP + Pantetheine 4'-phosphate (R02971, EC 2.7.1.33). Catalysed by type III pantothenate kinase: Acav_4038.
- UDP-N-acetylmuramoyl-L-alanine <=> UDP-N-acetylmuramate. ATP + UDP-N-acetylmuramate + L-Alanine <=> ADP + Orthophosphate + UDP-N-acetylmuramoyl-L-alanine (R03193, EC 6.3.2.8). Catalysed by UDP-N-acetylmuramate--alanine ligase: Acav_0753.
- 4-Trimethylammoniobutanal <=> 4-Trimethylammoniobutanoate. 4-Trimethylammoniobutanal + NAD+ + H2O <=> 4-Trimethylammoniobutanoate + NADH + H+ (R03283, EC 1.2.1.3). Catalysed by aldehyde dehydrogenase (NAD+): Acav_1053, Acav_2451, Acav_2537.
- 2-Carboxy-2,5-dihydro-5-oxofuran-2-acetate <=> 2-Oxo-2,3-dihydrofuran-5-acetate. 2-Carboxy-2,5-dihydro-5-oxofuran-2-acetate <=> 2-Oxo-2,3-dihydrofuran-5-acetate + CO2 (R03470, EC 4.1.1.44). Catalysed by 4-carboxymuconolactone decarboxylase: Acav_0101, Acav_1701.
- 2',3'-Cyclic AMP <=> 3'-AMP. 2',3'-Cyclic AMP + H2O <=> 3'-AMP (R03537, EC 3.1.4.16). Catalysed by 2',3'-cyclic-nucleotide 2'-phosphodiesterase / 3'-nucleotidase: Acav_3723.
- 3'-AMP <=> Adenosine. 3'-AMP + H2O <=> Adenosine + Orthophosphate (R01562, EC 3.1.3.6). Catalysed by 2',3'-cyclic-nucleotide 2'-phosphodiesterase / 3'-nucleotidase: Acav_3723; 5'/3'-nucleotidase: Acav_1453.
- 2',3'-Cyclic UMP <=> 3'-UMP. 2',3'-Cyclic UMP + H2O <=> 3'-UMP (R03538, EC 3.1.4.16). Catalysed by 2',3'-cyclic-nucleotide 2'-phosphodiesterase / 3'-nucleotidase: Acav_3723.
- 3'-UMP <=> Uridine. 3'-UMP + H2O <=> Uridine + Orthophosphate (R01877, EC 3.1.3.6). Catalysed by 2',3'-cyclic-nucleotide 2'-phosphodiesterase / 3'-nucleotidase: Acav_3723; 5'/3'-nucleotidase: Acav_1453.
- Carbamate <=> Carbamoyl phosphate. ATP + Carbamate <=> ADP + Carbamoyl phosphate (R01395, EC 6.3.5.5). Catalysed by carbamoyl-phosphate synthase large subunit: Acav_2592, Acav_4300; carbamoyl-phosphate synthase small subunit: Acav_2593.
- Linoleate <=> Phosphatidylcholine. Phosphatidylcholine + H2O <=> 1-Acyl-sn-glycero-3-phosphocholine + Linoleate (R07064, EC 3.1.1.4). Catalysed by phospholipase A1/A2: Acav_4372.
- Glutaminyl-tRNA <=> L-Glutamine. ATP + L-Glutamine + tRNA(Gln) <=> AMP + Diphosphate + Glutaminyl-tRNA (R03652, EC 6.1.1.18). Catalysed by glutaminyl-tRNA synthetase: Acav_2833.
- Phylloquinone <=> Phylloquinol. Phylloquinone + NADH + H+ <=> Phylloquinol + NAD+ (R03816, EC 1.6.5.2). Catalysed by NAD(P)H dehydrogenase (quinone): Acav_2799, Acav_3445; NAD(P)H dehydrogenase (quinone): Acav_2255; NAD(P)H dehydrogenase (quinone): Acav_1314.
- Glutaminyl-tRNA <=> L-Glutamyl-tRNA(Gln). Glutaminyl-tRNA + L-Glutamate + Orthophosphate + ADP <=> L-Glutamyl-tRNA(Gln) + L-Glutamine + ATP + H2O (R03905, EC 6.3.5.7). Catalysed by aspartyl-tRNA(Asn)/glutamyl-tRNA(Gln) amidotransferase subunit A: Acav_0352, Acav_0779; aspartyl-tRNA(Asn)/glutamyl-tRNA(Gln) amidotransferase subunit B: Acav_0349; aspartyl-tRNA(Asn)/glutamyl-tRNA(Gln) amidotransferase subunit C: Acav_0353.
- 2',3'-Cyclic CMP <=> 3'-CMP. 2',3'-Cyclic CMP + H2O <=> 3'-CMP (R03929, EC 3.1.4.16). Catalysed by 2',3'-cyclic-nucleotide 2'-phosphodiesterase / 3'-nucleotidase: Acav_3723.
- 3'-CMP <=> Cytidine. 3'-CMP + H2O <=> Cytidine + Orthophosphate (R02370, EC 3.1.3.6). Catalysed by 2',3'-cyclic-nucleotide 2'-phosphodiesterase / 3'-nucleotidase: Acav_3723; 5'/3'-nucleotidase: Acav_1453.
- 3-Hydroxyisovaleryl-CoA <=> 3-Methylcrotonyl-CoA. 3-Hydroxyisovaleryl-CoA <=> 3-Methylcrotonyl-CoA + H2O (R04137, EC 4.2.1.17). Catalysed by enoyl-CoA hydratase: Acav_0832.
- (2S,3S)-3-Hydroxy-2-methylbutanoyl-CoA <=> 2-Methylbut-2-enoyl-CoA. (2S,3S)-3-Hydroxy-2-methylbutanoyl-CoA <=> 2-Methylbut-2-enoyl-CoA + H2O (R04204, EC 4.2.1.17). Catalysed by enoyl-CoA hydratase: Acav_0832.
- 2-Methylbut-2-enoyl-CoA <=> (S)-2-Methylbutanoyl-CoA. (S)-2-Methylbutanoyl-CoA + Acceptor <=> 2-Methylbut-2-enoyl-CoA + Reduced acceptor (R03172, EC 1.3.8.1, 1.3.8.7). Catalysed by butyryl-CoA dehydrogenase: Acav_4262; acyl-CoA dehydrogenase: Acav_0209, Acav_2079, Acav_2205, Acav_2507.
- 2-Pyrone-4,6-dicarboxylate <=> (1E)-4-Oxobut-1-ene-1,2,4-tricarboxylate. 2-Pyrone-4,6-dicarboxylate + H2O <=> (1E)-4-Oxobut-1-ene-1,2,4-tricarboxylate (R04277, EC 3.1.1.57). Catalysed by 2-pyrone-4,6-dicarboxylate lactonase: Acav_4169.
- O-1-Alk-1-enyl-2-acyl-sn-glycero-3-phosphoethanolamine <=> 1-Alkenyl-2-acylglycerol. O-1-Alk-1-enyl-2-acyl-sn-glycero-3-phosphoethanolamine + H2O <=> 1-Alkenyl-2-acylglycerol + Ethanolamine phosphate (R07381, EC 3.1.4.3). Catalysed by phospholipase C: Acav_0273.
- Cortolone <=> Tetrahydrocortisone. Cortolone + NAD+ <=> Tetrahydrocortisone + NADH + H+ (R04831, EC 1.1.1.53). Catalysed by 3alpha(or 20beta)-hydroxysteroid dehydrogenase: Acav_2984.
- Cortol <=> Urocortisol. Cortol + NAD+ <=> Urocortisol + NADH + H+ (R04834, EC 1.1.1.53). Catalysed by 3alpha(or 20beta)-hydroxysteroid dehydrogenase: Acav_2984.
- Pregnanediol <=> Pregnanolone. Pregnanediol + NAD+ <=> Pregnanolone + NADH + H+ (R04847, EC 1.1.1.53). Catalysed by 3alpha(or 20beta)-hydroxysteroid dehydrogenase: Acav_2984.
- 3-(3-Hydroxyphenyl)propanoic acid <=> 3-(2,3-Dihydroxyphenyl)propanoate. 3-(3-Hydroxyphenyl)propanoic acid + Oxygen + NADH + H+ <=> 3-(2,3-Dihydroxyphenyl)propanoate + H2O + NAD+ (R06786, EC 1.14.13.127). Catalysed by 3-(3-hydroxy-phenyl)propionate hydroxylase: Acav_1712.
- 5-Hydroxyindoleacetaldehyde <=> 5-Hydroxyindoleacetate. 5-Hydroxyindoleacetaldehyde + NAD+ + H2O <=> 5-Hydroxyindoleacetate + H+ + NADH (R04903, EC 1.2.1.3). Catalysed by aldehyde dehydrogenase (NAD+): Acav_1053, Acav_2451, Acav_2537.
- L-Selenocystathionine <=> Selenohomocysteine. L-Selenocystathionine + H2O <=> Selenohomocysteine + Ammonia + Pyruvate (R04941, EC 4.4.1.13). Catalysed by cysteine-S-conjugate beta-lyase: Acav_2262, Acav_2841.
- Selenohomocysteine <=> L-Selenomethionine. Selenohomocysteine + 5-Methyltetrahydropteroyltri-L-glutamate <=> L-Selenomethionine + Tetrahydropteroyltri-L-glutamate (R09365, EC 2.1.1.13, 2.1.1.14). Catalysed by 5-methyltetrahydrofolate--homocysteine methyltransferase: Acav_0206, Acav_0266; 5-methyltetrahydropteroyltriglutamate--homocysteine methyltransferase: Acav_2479.
- L-Selenomethionine <=> Selenomethionyl-tRNA(Met). ATP + L-Selenomethionine + tRNA(Met) <=> AMP + Diphosphate + Selenomethionyl-tRNA(Met) (R04773, EC 6.1.1.10). Catalysed by methionyl-tRNA synthetase: Acav_3742.
- 2',3'-Cyclic GMP <=> Guanosine 3'-phosphate. 2',3'-Cyclic GMP + H2O <=> Guanosine 3'-phosphate (R05135, EC 3.1.4.16). Catalysed by 2',3'-cyclic-nucleotide 2'-phosphodiesterase / 3'-nucleotidase: Acav_3723.
- Guanosine 3'-phosphate <=> Guanosine. Guanosine 3'-phosphate + H2O <=> Guanosine + Orthophosphate (R02148, EC 3.1.3.6). Catalysed by 2',3'-cyclic-nucleotide 2'-phosphodiesterase / 3'-nucleotidase: Acav_3723; 5'/3'-nucleotidase: Acav_1453.
- trans-3-Chloroacrylic acid <=> trans-3-Chloroallyl aldehyde. trans-3-Chloroallyl aldehyde + H2O <=> trans-3-Chloroacrylic acid + 2 H+ (R05237, EC 1.2.1.3). Catalysed by aldehyde dehydrogenase (NAD+): Acav_1053, Acav_2451, Acav_2537.
- trans-3-Chloroallyl aldehyde <=> trans-3-Chloro-2-propene-1-ol. trans-3-Chloro-2-propene-1-ol + NAD+ <=> trans-3-Chloroallyl aldehyde + NADH + H+ (R05233, EC 1.1.1.1). Catalysed by S-(hydroxymethyl)glutathione dehydrogenase / alcohol dehydrogenase: Acav_2947; alcohol dehydrogenase, propanol-preferring: Acav_2019.
- trans-3-Chloro-2-propene-1-ol <=> trans-1,3-Dichloropropene. trans-1,3-Dichloropropene + H2O <=> trans-3-Chloro-2-propene-1-ol + Hydrochloric acid (R05367, EC 3.8.1.5). Catalysed by haloalkane dehalogenase: Acav_2201.
- cis-3-Chloroacrylic acid <=> cis-3-Chloroallyl aldehyde. cis-3-Chloroallyl aldehyde + H2O <=> cis-3-Chloroacrylic acid + 2 H+ (R05238, EC 1.2.1.3). Catalysed by aldehyde dehydrogenase (NAD+): Acav_1053, Acav_2451, Acav_2537.
- cis-3-Chloroallyl aldehyde <=> cis-3-Chloro-2-propene-1-ol. cis-3-Chloro-2-propene-1-ol + NAD+ <=> cis-3-Chloroallyl aldehyde + NADH + H+ (R05234, EC 1.1.1.1). Catalysed by S-(hydroxymethyl)glutathione dehydrogenase / alcohol dehydrogenase: Acav_2947; alcohol dehydrogenase, propanol-preferring: Acav_2019.
- cis-3-Chloro-2-propene-1-ol <=> cis-1,3-Dichloropropene. cis-1,3-Dichloropropene + H2O <=> cis-3-Chloro-2-propene-1-ol + Hydrochloric acid (R05368, EC 3.8.1.5). Catalysed by haloalkane dehalogenase: Acav_2201.
- Chloroacetic acid <=> Chloroacetaldehyde. Chloroacetaldehyde + NAD+ + H2O <=> Chloroacetic acid + NADH + H+ (R05286, EC 1.2.1.3). Catalysed by aldehyde dehydrogenase (NAD+): Acav_1053, Acav_2451, Acav_2537.
- 2-Chloroethanol <=> 1,2-Dichloroethane. 1,2-Dichloroethane + H2O <=> 2-Chloroethanol + Hydrochloric acid (R05284, EC 3.8.1.5). Catalysed by haloalkane dehalogenase: Acav_2201.
- Chloroacetic acid <=> Glycolate. Chloroacetic acid + H2O <=> Glycolate + Hydrochloric acid (R05287, EC 3.8.1.2). Catalysed by 2-haloacid dehalogenase: Acav_2959.
- 2-Chloromaleylacetate <=> 2-Maleylacetate. 2-Chloromaleylacetate + NADH <=> 2-Maleylacetate + NAD+ + Cl- (R05355, EC 1.3.1.32). Catalysed by maleylacetate reductase: Acav_4142.
- Fluorene <=> Fluoren-9-ol. Fluorene + Oxygen + NADH + H+ <=> Fluoren-9-ol + NAD+ + H2O (R05422, EC 1.14.12.12, 1.14.12.-). Catalysed by naphthalene 1,2-dioxygenase ferredoxin component: Acav_0198; naphthalene 1,2-dioxygenase ferredoxin reductase component: Acav_0195.
- cis-2-Chloro-4-carboxymethylenebut-2-en-1,4-olide <=> 2-Chloromaleylacetate. cis-2-Chloro-4-carboxymethylenebut-2-en-1,4-olide + H2O <=> 2-Chloromaleylacetate (R05511, EC 3.1.1.45). Catalysed by carboxymethylenebutenolidase: Acav_0388, Acav_3222.
- Biuret <=> Urea-1-carboxylate. Biuret + H2O <=> Urea-1-carboxylate + Ammonia (R05563, EC 3.5.1.84). Catalysed by biuret amidohydrolase: Acav_3960.
- D-Arabitol <=> D-Xylulose. D-Arabitol + NAD+ <=> D-Xylulose + NADH + H+ (R05604, EC 1.1.1.11). Catalysed by D-arabinitol 4-dehydrogenase: Acav_0907.
- D-Galactarate <=> 5-Dehydro-4-deoxy-D-glucarate. D-Galactarate <=> 5-Dehydro-4-deoxy-D-glucarate + H2O (R05608, EC 4.2.1.42). Catalysed by galactarate dehydratase: Acav_2608.
- Cobalt-precorrin 3 <=> Cobalt-precorrin 4. Cobalt-precorrin 3 + S-Adenosyl-L-methionine <=> Cobalt-precorrin 4 + S-Adenosyl-L-homocysteine (R05809, EC 2.1.1.131). Catalysed by precorrin-3B C17-methyltransferase / cobalt-factor III methyltransferase: Acav_0097.
- L-Allothreonine <=> Glycine. L-Allothreonine <=> Glycine + Acetaldehyde (R06171, EC 4.1.2.48). Catalysed by threonine aldolase: Acav_0609.
- (R,R)-Tartaric acid <=> 2-Hydroxy-3-oxosuccinate. (R,R)-Tartaric acid + NAD+ <=> 2-Hydroxy-3-oxosuccinate + NADH + H+ (R06180, EC 1.1.1.93). Catalysed by tartrate dehydrogenase/decarboxylase / D-malate dehydrogenase: Acav_2953, Acav_3069.
- 1-(1-Alkenyl)-sn-glycero-3-phosphoethanolamine <=> O-1-Alk-1-enyl-2-acyl-sn-glycero-3-phosphoethanolamine. O-1-Alk-1-enyl-2-acyl-sn-glycero-3-phosphoethanolamine + H2O <=> 1-(1-Alkenyl)-sn-glycero-3-phosphoethanolamine + Carboxylate (R07379, EC 3.1.1.4). Catalysed by phospholipase A1/A2: Acav_4372.
- Anthracene <=> Anthracene-cis-1,2-dihydrodiol. Anthracene + Oxygen + NADH + H+ <=> Anthracene-cis-1,2-dihydrodiol + NAD+ (R07704, EC 1.14.12.12). Catalysed by naphthalene 1,2-dioxygenase ferredoxin component: Acav_0198; naphthalene 1,2-dioxygenase ferredoxin reductase component: Acav_0195.
- 3-Fluoro-cis,cis-muconate <=> 4-Fluoromuconolactone (R08116, EC 5.5.1.1). Catalysed by muconate cycloisomerase: Acav_0245.
- 4-Fluoromuconolactone <=> 2-Maleylacetate. 4-Fluoromuconolactone + H2O <=> 2-Maleylacetate + Hydrofluoric acid (R08121, EC 3.1.1.45). Catalysed by carboxymethylenebutenolidase: Acav_0388, Acav_3222.
- 2-Dehydro-3-deoxy-L-fuconate <=> 2,4-Diketo-3-deoxy-L-fuconate. 2-Dehydro-3-deoxy-L-fuconate + NAD+ <=> 2,4-Diketo-3-deoxy-L-fuconate + NADH + H+ (R10690, EC 1.1.1.434). Catalysed by 2-dehydro-3-deoxy-L-fuconate 4-dehydrogenase: Acav_1665, Acav_3782.
- (S)-2-Aminobutanoate <=> 2-Oxobutanoate. (S)-2-Aminobutanoate + 2-Oxoglutarate <=> 2-Oxobutanoate + L-Glutamate (R10991, EC 2.6.1.42). Catalysed by branched-chain amino acid aminotransferase: Acav_0321.
- (S)-2-Aminobutanoate <=> gamma-L-Glutamyl-L-2-aminobutyrate. ATP + L-Glutamate + (S)-2-Aminobutanoate <=> ADP + Orthophosphate + gamma-L-Glutamyl-L-2-aminobutyrate (R10993, EC 6.3.2.2). Catalysed by glutamate---cysteine ligase: Acav_2878, Acav_4459.
- gamma-L-Glutamyl-L-2-aminobutyrate <=> Ophthalmate. ATP + gamma-L-Glutamyl-L-2-aminobutyrate + Glycine <=> ADP + Orthophosphate + Ophthalmate (R10994, EC 6.3.2.3). Catalysed by glutathione synthase: Acav_4456.
- H. pylori KDO2-lipid IVA <=> Stearoyl-KDO2-lipid IVA. Octadecanoyl-[acyl-carrier protein] + H. pylori KDO2-lipid IVA <=> Stearoyl-KDO2-lipid IVA + Acyl-carrier protein (R12193, EC 2.3.1.-). Catalysed by Kdo2-lipid IVA lauroyltransferase/acyltransferase: Acav_0953, Acav_0954.
- Acyl-[acyl-carrier protein] <=> Acyl phosphate. Acyl-[acyl-carrier protein] + Orthophosphate <=> Acyl phosphate + Acyl-carrier protein (R12240, EC 2.3.1.274). Catalysed by phosphate acyltransferase: Acav_1196.
- Acyl-[acyl-carrier protein] + Malonyl-[acyl-carrier protein] <=> 3-Oxoacyl-[acyl-carrier protein] + CO2 + Acyl-carrier protein (R02768, EC 2.3.1.179, 2.3.1.41). Catalysed by 3-oxoacyl-[acyl-carrier-protein] synthase I: Acav_1376, Acav_1381, Acav_3365, Acav_4050; 3-oxoacyl-[acyl-carrier-protein] synthase II: Acav_0896, Acav_1201, Acav_1378.
- 1,3,4,6-Tetrachloro-1,4-cyclohexadiene + H2O <=> 2,4,5-Trichloro-2,5-cyclohexadiene-1-ol + Hydrochloric acid (R05369, EC 3.8.1.5). Catalysed by haloalkane dehalogenase: Acav_2201.
- 2,4,5-Trichloro-2,5-cyclohexadiene-1-ol + H2O <=> 2,5-Dichloro-2,5-cyclohexadiene-1,4-diol + Hydrochloric acid (R05370, EC 3.8.1.5). Catalysed by haloalkane dehalogenase: Acav_2201.

## Other genes on the map
- Acav_1563: cytochrome c oxidase, cbb3-type, subunit I [K00404; EC 7.1.1.9]
- Acav_1564: cytochrome c oxidase, cbb3-type, subunit II [K00405]
- Acav_1566: cytochrome c oxidase, cbb3-type, subunit III [K00406]
- Acav_1565: hypothetical protein [K00407]
- Acav_3611: ubiquinol-cytochrome c reductase, iron-sulfur subunit [K00411; EC 7.1.1.8]
- Acav_3610: Cytochrome b/b6 domain protein [K00412]
- Acav_3609: cytochrome c1 [K00413]
- Acav_3297: fatty acid desaturase [K00507; EC 1.14.19.1]
- Acav_0436: ATP synthase F0, A subunit [K02108]
- Acav_0438: ATP synthase subunit b [K02109]
- Acav_0437: ATP synthase subunit c [K02110]
- Acav_0440: ATP synthase F1, alpha subunit [K02111; EC 7.1.2.2, 7.2.2.1]
- Acav_0442: ATP synthase subunit beta [K02112; EC 7.1.2.2, 7.2.2.1]
- Acav_0439: ATP synthase F1, delta subunit [K02113]
- Acav_0443: ATP synthase F1, epsilon subunit [K02114]
- Acav_1733: ATP synthase F1, epsilon subunit [K02114]
- Acav_0441: ATP synthase F1, gamma subunit [K02115]
- Acav_3799: cytochrome c oxidase assembly protein CtaG/Cox11 [K02258]
- Acav_3801: cytochrome c oxidase, subunit I [K02274; EC 7.1.1.9]
- Acav_3802: cytochrome c oxidase, subunit II [K02275; EC 7.1.1.9]
- Acav_3797: cytochrome c oxidase subunit III [K02276; EC 7.1.1.9]
- Acav_2921: cytochrome o ubiquinol oxidase, subunit III [K02299]
- Acav_2922: cytochrome o ubiquinol oxidase subunit IV [K02300]
- Acav_2906: ferredoxin [K02639]
- Acav_0324: O-antigen polymerase [K02847; EC 2.4.99.26]
- Acav_0746: Peptidoglycan glycosyltransferase [K03587; EC 3.4.16.4]
- Acav_0772: monofunctional biosynthetic peptidoglycan transglycosylase [K03814; EC 2.4.99.28]
- Acav_2155: NADH dehydrogenase [K03885; EC 1.6.5.9]
- Acav_0966: penicillin-binding protein, 1A family [K05366; EC 2.4.99.28, 3.4.16.4]
- Acav_2745: Peptidoglycan glycosyltransferase [K05366; EC 2.4.99.28, 3.4.16.4]
- Acav_3206: penicillin-binding protein 1C [K05367; EC 2.4.99.28]
- Acav_0357: penicillin-binding protein 2 [K05515; EC 3.4.16.4]
- Acav_0400: Serine-type D-Ala-D-Ala carboxypeptidase [K07258; EC 3.4.16.4]
- Acav_4488: D-alanyl-D-alanine carboxypeptidase/D-alanyl-D-alanine-endopeptidase [K07259; EC 3.4.16.4, 3.4.21.-]
- Acav_1541: cytochrome c class I [K08738]
- Acav_2245: cytochrome c class I [K08738]
- Acav_3640: L-lysine 6-monooxygenase (NADPH) [K10531; EC 1.14.13.195, 1.14.13.196]
- Acav_3440: peptidase C45 acyl-coenzyme A:6-aminopenicillanic acid acyl-transferase [K19200]

Name of this pathway: Metabolic pathways - Paracidovorax avenae
KEGG pathway aaa01100

## Modules complete in this genome
- Valine/isoleucine biosynthesis, pyruvate => valine / 2-oxobutanoate => isoleucine (M00019)
- Serine biosynthesis, glycerate-3P => serine (M00020)
- Cysteine biosynthesis, serine => cysteine (M00021)
- Shikimate pathway, phosphoenolpyruvate + erythrose-4P => chorismate (M00022)
- Tryptophan biosynthesis, chorismate => tryptophan (M00023)
- Phenylalanine biosynthesis, chorismate => phenylpyruvate => phenylalanine (M00024)
- Tyrosine biosynthesis, chorismate => HPP => tyrosine (M00025)
- Riboflavin biosynthesis, plants and bacteria, GTP => riboflavin/FMN/FAD (M00125)
- Tetrahydrofolate biosynthesis, GTP => THF (M00126)
- Histidine biosynthesis, PRPP => histidine (M00026)
- Ornithine biosynthesis, glutamate => ornithine (M00028)
- Pyrimidine degradation, uracil => beta-alanine, thymine => 3-aminoisobutanoate (M00046)
- De novo purine biosynthesis, PRPP + glutamine => IMP (M00048)
- Adenine ribonucleotide biosynthesis, IMP => ADP,ATP (M00049)
- Guanine ribonucleotide biosynthesis, IMP => GDP,GTP (M00050)
- Pyrimidine ribonucleotide biosynthesis, UMP => UDP/UTP,CDP/CTP (M00052)
- Cytochrome c oxidase, cbb3-type (M00156)
- Deoxyribonucleotide biosynthesis, ADP/GDP/CDP/UDP => dATP/dGTP/dCTP/dUTP (M00053)
- beta-Oxidation, acyl-CoA synthesis (M00086)
- CMP-KDO biosynthesis, ribulose-5P => CMP-KDO (M00063)
- Histidine degradation, histidine => N-formiminoglutamate => glutamate (M00045)
- NADH:quinone oxidoreductase, prokaryotes (M00144)
- Succinate dehydrogenase, prokaryotes (M00149)
- Citrate cycle, first carbon oxidation, oxaloacetate => 2-oxoglutarate (M00010)
- Citrate cycle, second carbon oxidation, 2-oxoglutarate => oxaloacetate (M00011)
- Glyoxylate cycle (M00012)
- Glycolysis, core module involving three-carbon compounds (M00002)
- Gluconeogenesis, oxaloacetate => fructose-6P (M00003)
- PRPP biosynthesis, ribose-5P => PRPP (M00005)
- Glutathione biosynthesis, glutamate => glutathione (M00118)
- Pentose phosphate pathway, non-oxidative phase, fructose-6P => ribose-5P (M00007)
- Citrate cycle (TCA cycle, Krebs cycle) (M00009)
- Proline biosynthesis, glutamate => proline (M00015)
- Lysine biosynthesis, succinyl-DAP pathway, aspartate => lysine (M00016)
- Threonine biosynthesis, aspartate => homoserine => threonine (M00018)
- Coenzyme A biosynthesis, pantothenate => CoA (M00120)
- Heme biosynthesis, plants and bacteria, glutamate => heme (M00121)
- Cobalamin biosynthesis, cobyrinate a,c-diamide => cobalamin (M00122)
- Biotin biosynthesis, pimeloyl-ACP/CoA => biotin (M00123)
- Assimilatory sulfate reduction, sulfate => H2S (M00176)
- Cytochrome bc1 complex respiratory unit (M00151)
- Cytochrome c oxidase, prokaryotes (M00155)
- Galactonate degradation, De Ley-Doudoroff pathway, galactonate => glycerate-3P (M00552)
- Glycine cleavage system (M00621)
- Cytochrome o ubiquinol oxidase (M00417)
- Assimilatory nitrate reduction, nitrate => ammonia (M00531)
- Nicotinate degradation, nicotinate => fumarate (M00622)
- Trehalose biosynthesis, D-glucose-1P => trehalose (M00565)
- Isoleucine biosynthesis, threonine => 2-oxobutanoate => isoleucine (M00570)
- F-type ATPase, prokaryotes and chloroplasts (M00157)
- Leucine biosynthesis, 2-oxoisovalerate => 2-oxoisocaproate (M00432)
- Fatty acid biosynthesis, initiation (M00082)
- Fatty acid biosynthesis, elongation (M00083)
- CAM (Crassulacean acid metabolism), dark (M00168)
- Pyruvate oxidation, pyruvate => acetyl-CoA (M00307)
- beta-Oxidation (M00087)
- Phosphatidylethanolamine (PE) biosynthesis, PA => PS => PE (M00093)
- Salicylate degradation, salicylate => gentisate (M00638)
- Arginine biosynthesis, ornithine => arginine (M00844)
- dTDP-L-Rha biosynthesis, Glc-1P => dTDP-L-Rha (M00793)
- Glycogen biosynthesis, glucose-1P => glycogen/starch (M00854)
- Lipoic acid biosynthesis, plants and bacteria, octanoyl-ACP => dihydrolipoyl-E2/H (M00881)
- Molybdenum cofactor biosynthesis, GTP => molybdenum cofactor (M00880)
- Pyrimidine deoxyribonucleotide biosynthesis, UDP => dTTP (M00938)
- Proline degradation, proline => glutamate (M00970)
- Guanine ribonucleotide degradation, GMP => Urate (M00959)
- UDP-GlcNAc biosynthesis, prokaryotes, Fru-6P => UDP-GlcNAc (M00909)
- Adenine ribonucleotide degradation, AMP => Urate (M00958)
- UDP-MurNAc biosynthesis, Fru-6P => UDP-MurNAc (M00995)
- GDP-L-Fuc biosynthesis, GDP-Man => GDP-L-Fuc (M01016)
- PreQ1 biosynthesis, GTP => 7-Aminomethyl-7-deazaguanine (M00988)
- GDP-L-Col biosynthesis, GDP-Man => GDP-L-Col (M01017)
- GDP-D-Rha4N biosynthesis, Fru-6P => GDP-D-Rha4N (M01006)
- UDP-MurNAc biosynthesis, anhMurNAc => UDP-MurNAc (M00996)
- Methylcitrate cycle (M00982)
- GDP-Man biosynthesis, Fru-6P => GDP-Man (M01000)

## Related pathways
- Glycolysis / Gluconeogenesis; Citrate cycle (TCA cycle); Pentose phosphate pathway; Pentose and glucuronate interconversions; Fructose and mannose metabolism; Galactose metabolism; Ascorbate and aldarate metabolism; Fatty acid biosynthesis; Fatty acid degradation; Ubiquinone and other terpenoid-quinone biosynthesis; Oxidative phosphorylation; Arginine biosynthesis; Purine metabolism; Pyrimidine metabolism; Alanine, aspartate and glutamate metabolism; Glycine, serine and threonine metabolism; Monobactam biosynthesis; Cysteine and methionine metabolism; Valine, leucine and isoleucine degradation; Valine, leucine and isoleucine biosynthesis; Lysine biosynthesis; Lysine degradation; Penicillin and cephalosporin biosynthesis; Arginine and proline metabolism; Carbapenem biosynthesis; Histidine metabolism; Tyrosine metabolism; Phenylalanine metabolism; Chlorocyclohexane and chlorobenzene degradation; Benzoate degradation; Fluorobenzoate degradation; Tryptophan metabolism; Phenylalanine, tyrosine and tryptophan biosynthesis; Novobiocin biosynthesis; Phenazine biosynthesis; beta-Alanine metabolism; Phosphonate and phosphinate metabolism; Selenocompound metabolism; Cyanoamino acid metabolism; D-Amino acid metabolism; Glutathione metabolism; Starch and sucrose metabolism; Amino sugar and nucleotide sugar metabolism; Streptomycin biosynthesis; Polyketide sugar unit biosynthesis; Acarbose and validamycin biosynthesis; Lipopolysaccharide biosynthesis; O-Antigen nucleotide sugar biosynthesis; O-Antigen repeat unit biosynthesis; Exopolysaccharide biosynthesis; Peptidoglycan biosynthesis; Teichoic acid biosynthesis; Glycerolipid metabolism; Inositol phosphate metabolism; Glycerophospholipid metabolism; Ether lipid metabolism; alpha-Linolenic acid metabolism; Pyruvate metabolism; Dioxin degradation; Xylene degradation; Toluene degradation; Polycyclic aromatic hydrocarbon degradation; Chloroalkane and chloroalkene degradation; Naphthalene degradation; Aminobenzoate degradation; Glyoxylate and dicarboxylate metabolism; Nitrotoluene degradation; Propanoate metabolism; Ethylbenzene degradation; Styrene degradation; Butanoate metabolism; C5-Branched dibasic acid metabolism; One carbon pool by folate; Methane metabolism; Carbon fixation by Calvin cycle; Other carbon fixation pathways; Thiamine metabolism; Riboflavin metabolism; Vitamin B6 metabolism; Nicotinate and nicotinamide metabolism; Pantothenate and CoA biosynthesis; Biotin metabolism; Lipoic acid metabolism; Folate biosynthesis; Atrazine degradation; Porphyrin metabolism; Terpenoid backbone biosynthesis; Carotenoid biosynthesis; Pinene, camphor and geraniol degradation; Nitrogen metabolism; Sulfur metabolism; Caprolactam degradation; Biosynthesis of various antibiotics; Biosynthesis of various plant secondary metabolites; Biosynthesis of unsaturated fatty acids
